1496.3067.PATRIC.KEGGprot.bhi (csbl/cdifficile_diet_interactions): Phenylalanine metabolism
Organism: an organism or community that the file does not name
15 reactions and 35 genes.
The model file names no subsystems; reactions are grouped by the subsystem or pathway that their identifiers have in BiGG, VMH, KEGG or MetaCyc, so a group may be only a fragment of its pathway.
Identifiers like cdf:CD630_22000 are KEGG genes, often of other species, which seem to stand in for this genome's matching genes.

reaction | equation | compartment | EC | gene rule | PMID
Phenylalanine Transaminase | Phenylpyruvate + L-Glutamate <=> L-Phenylalanine + 2-Oxoglutarate | cytosol | 2.6.1.1, 2.6.1.5, 2.6.1.57 | cdf:CD630_22000 or cdf:CD630_01070 or cdf:CD630_23820 or cdf:CD630_13390 or pdc:CDIF630_03092 or tep:TepRe1_2041 or cdf:CD630_15490 or mdv:C5Q96_00430 | -
L-Phenylalanine:oxygen 2-oxidoreductase (decarboxylating) | O2 + L-Phenylalanine => 2-Phenylacetamide + H2O + CO2 | cytosol | 1.11.1.21, 1.11.1.7, 1.13.12.9 | - | -
2-phenylacetamide amidohydrolase | 2-Phenylacetamide + H2O + H+ <=> NH3 + PACT | cytosol | 3.5.1.4 | vei:Veis_0353 or fbt:D770_25305 or lagg:B0E33_10030 | -
Phenylacetate-Coa Ligase | PACT + ATP + CoA => Phenylacetyl-CoA + PPi + AMP + 2 H+ | cytosol | 6.2.1.30 | dalk:DSCA_28400 or dba:Dbac_1405 or dwd:DSCW_47150 | -
N-Benzoylglycine amidohydrolase | Hippurate + H2O <=> Glycine + Benzoate | cytosol | 3.5.1.32 | ngl:RG1141_CH37520 or hhm:BN341_11590 or vpe:Varpa_5955 or haa:A5892_06050 or bage:BADSM9389_38660 or cjj:CJJ81176_1004 or bapi:BBC0122_000750 or ecq:ECED1_4670 or ngg:RG540_CH38170 or cpau:EHF44_05290 or ear:CCG31310 | -
Acetaldehyde Dehydrogenase (Acetylating) | Acetaldehyde + NAD + CoA <=> NADH + Acetyl-CoA + H+ | cytosol | 1.2.1.10 | cdf:CD630_03340 or cdc:CD196_1792 or pdc:CDIF630_03250 | -
3-oxo-5,6-dehydrosuberyl-CoA thiolase | (5Z)-7-carboxy-3-oxohept-5-enoyl-CoA + CoA <=> 5-Carboxy-2-pentenoyl-CoA + Acetyl-CoA | cytosol | 2.3.1.16 | nfa:NFA_41970 | -
Succinyl-CoA:acetyl-CoA C-acyltransferase | Acetyl-CoA + Succinyl-CoA <=> 3-Oxoadipyl-CoA + CoA | cytosol | 2.3.1.-, 2.3.1.16, 2.3.1.174 | - | -
3-Hydroxyadipyl-Coa Dehydrogenase | (3S)-3-Hydroxyadipyl-CoA + NAD <=> 3-Oxoadipyl-CoA + NADH + H+ | cytosol | 1.1.1.157, 1.1.1.35 | cdf:CD630_10580 | -
Caffeoyl-CoA O-methyltransferase | Caffeoyl-CoA + S-Adenosyl-L-methionine <=> Feruloyl-CoA + S-Adenosyl-homocysteine + H+ | cytosol | 2.1.1.104 | bce:BC4378 | -
Phenylpropanoate:NAD+ delta2-oxidoreductase | NADH + H+ + (E)-Cinnamate <=> Phenylpropanoate + NAD | cytosol | 1.3.1.31 | tep:TepRe1_1798 or twi:Thewi_0323 | -
3-phenylpropanoate,NADH:oxygen oxidoreductase (2,3-hydroxylating) | NADH + O2 + H+ + Phenylpropanoate => cis-3-(3-carboxyethyl)-3,5-cyclohexadiene-1,2-diol + NAD | cytosol | 1.14.12.19 | mten:GWK48_09685 | -
2-(1,2-Epoxy-1,2-Dihydrophenyl)Acetyl-Coa Isomerase | 2-Oxepin-2(3H)-ylideneacetyl-CoA => 2-(1,2-Epoxy-1,2-dihydrophenyl)acetyl-CoA | cytosol | 5.3.3.18 | nfa:NFA_41970 | -
Phenylpyruvate Dioxygenase | O2 + Phenylpyruvate => 2-Hydroxyphenylacetate + CO2 | cytosol | 1.13.11.27 | eta:ETA_15010 | -
trans-Cinnamate,NADH:oxygen oxidoreductase (2,3-hydroxylating) | NADH + O2 + H+ + (E)-Cinnamate => cis-3-(3-Carboxyethenyl)-3,5-cyclohexadiene-1,2-diol + NAD | cytosol | 1.14.12.19 | mten:GWK48_09685 | -